Pyrimidine metabolism in an organism or community that the file does not name
Subsystem of TBepi3475 (celawson87/reverseEcology), a genome-scale metabolic model of an organism or community that the file does not name. It holds 21 reactions and 18 genes.
The model file names no subsystems; reactions are grouped by the subsystem or pathway that their identifiers have in BiGG, VMH, KEGG or MetaCyc, so a group may be only a fragment of its pathway.

- ATP + dUDP <-> ADP + dUTP in the cytosol. ATP:nucleoside-diphosphate phosphatransferase (EC 2.7.4.6), encoded by TBepi3475_CDS_1480.
- H2O + dUTP -> PPi + dUMP in the cytosol. dUTP nucleotidohydrolase (EC 3.6.1.19, 3.6.1.23), encoded by TBepi3475_CDS_1232.
- ATP + Deoxyuridine <-> ADP + dUMP in the cytosol. ATP:deoxyuridine 5'-phosphotransferase (EC 2.7.1.21), encoded by TBepi3475_CDS_1392.
- L-Aspartate + Carbamoylphosphate -> Phosphate + 2 H+ + N-Carbamoyl-L-aspartate in the cytosol. Carbamoyl-phosphate:L-aspartate carbamoyltransferase (EC 2.1.3.2), encoded by TBepi3475_CDS_1960.
- H2O + S-Dihydroorotate <-> H+ + N-Carbamoyl-L-aspartate in the cytosol. (S)-Dihydroorotate amidohydrolase (EC 3.5.2.3), encoded by TBepi3475_CDS_1961.
- H+ + Orotidylic acid -> CO2 + UMP in the cytosol. Orotidine-5'-phosphate carboxy-lyase (EC 4.1.1.23), encoded by TBepi3475_CDS_1375.
- ATP + UDP <-> ADP + UTP in the cytosol. ATP:nucleoside-diphosphate phosphatransferase (EC 2.7.4.6), encoded by TBepi3475_CDS_1480.
- ATP + NH3 + UTP <-> ADP + Phosphate + CTP + 2 H+ in the cytosol. UTP:ammonia ligase(ADP-forming) (EC 6.3.4.2), encoded by TBepi3475_CDS_1878.
- ATP + CDP <-> ADP + CTP in the cytosol. ATP:nucleoside-diphosphate phosphatransferase (EC 2.7.4.6), encoded by TBepi3475_CDS_1480.
- H2O + ATP + L-Glutamine + UTP -> ADP + Phosphate + L-Glutamate + CTP + 2 H+ in the cytosol. UTP:ammonia ligase(ADP-forming) (EC 6.3.4.2), encoded by TBepi3475_CDS_1878.
- ATP + Thymidine <-> ADP + dTMP in the cytosol. ATP:thymidine 5'-phosphotransferase (EC 2.7.1.21), encoded by TBepi3475_CDS_1392.
- ATP + dCMP <-> ADP + dCDP in the cytosol. ATP:CMP phosphotransferase (EC 2.7.4.14, 2.7.4.25), encoded by TBepi3475_CDS_1825.
- ATP + dCDP <-> ADP + dCTP in the cytosol. ATP:nucleoside-diphosphate phosphatransferase (EC 2.7.4.6), encoded by TBepi3475_CDS_1480.
- O2 + S-Dihydroorotate -> H2O2 + Orotate in the cytosol. (S)-Dihydroorotate:oxygen oxidoreductase (EC 1.3.3.1, 1.3.98.1), encoded by unknown gene and TBepi3475_CDS_1374.
- ATP + CMP <-> ADP + CDP in the cytosol. ATP:CMP phosphotransferase (EC 2.7.4.14, 2.7.4.25), encoded by TBepi3475_CDS_1825.
- ATP + dTDP <-> ADP + TTP in the cytosol. ATP:nucleoside-diphosphate phosphatransferase (EC 2.7.4.6), encoded by TBepi3475_CDS_1480.
- NADPH + H+ + trdox <-> NADP + trdrd in the cytosol. TRDR (EC 1.6.4.5, 1.8.1.9), encoded by TBepi3475_CDS_1632.
- ITP + Cytidine <-> CMP + IDP in the cytosol. ITP:cytidine 5'-phosphotransferase (EC 2.7.1.48), encoded by TBepi3475_CDS_1825.
- Phosphate + H+ + Deoxyuridine <-> Uracil + deoxyribose-1-phosphate in the cytosol. deoxyuridine:orthophosphate 2-deoxy-D-ribosyltransferase (EC 2.4.2.1, 2.4.2.23, 2.4.2.3), encoded by TBepi3475_CDS_1179.
- Uracil + PRPP -> PPi + UMP in the cytosol. UMP:pyrophosphate phosphoribosyltransferase (EC 2.4.2.9), encoded by (TBepi3475_CDS_1904 or TBepi3475_CDS_1959) and TBepi3475_CDS_1959.
- Uracil + ribose-5-phosphate -> H2O + Pseudouridine 5'-phosphate in the cytosol. Uracil hydro-lyase (adding D-ribose 5-phosphate) (EC 3.2.-.-, 4.2.1.70), encoded by (TBepi3475_CDS_1191 and TBepi3475_CDS_1072) or unknown genes and (TBepi3475_CDS_1774 or TBepi3475_CDS_764) and unknown gene and TBepi3475_CDS_1872).